One subsystem of The Consensus Genome-Scale Metabolic Model of Yeast (hongzhonglu/digital_cell_course), a genome-scale metabolic model of Saccharomyces cerevisiae S288C: 6 reactions and 6 genes.

1. Putative aryl-alcohol dehydrogenase AAD3 (EC 1.1.1.-)
   NAD + 3-chlorobenzyl alcohol <-> H+ + NADH + 3-chlorobenzaldehyde  (cytoplasm)
   Genes: AAD3 or AAD4 or AAD10 or AAD14 or AAD15 or YPL088W
   Note: added after new annotation (PR #142)

2. Putative aryl-alcohol dehydrogenase AAD3 (EC 1.1.1.-)
   NAD + 3-hydroxybenzyl alcohol <-> H+ + NADH + 3-hydroxybenzaldehyde  (cytoplasm)
   Genes: AAD3 or AAD4 or AAD10 or AAD14 or AAD15 or YPL088W
   Note: added after new annotation (PR #142)

3. Putative aryl-alcohol dehydrogenase AAD3 (EC 1.1.1.-)
   NAD + 3-methylbenzyl alcohol <-> H+ + NADH + 3-methylbenzaldehyde  (cytoplasm)
   Genes: AAD3 or AAD4 or AAD10 or AAD14 or AAD15 or YPL088W
   Note: added after new annotation (PR #142)

4. Putative aryl-alcohol dehydrogenase AAD3 (EC 1.1.1.-)
   NAD + 4-isopropylbenzyl alcohol <-> H+ + NADH + p-cumic aldehyde  (cytoplasm)
   Genes: AAD3 or AAD4 or AAD10 or AAD14 or AAD15 or YPL088W
   Note: added after new annotation (PR #142)

5. Putative aryl-alcohol dehydrogenase AAD3 (EC 1.1.1.-)
   NAD + 4-methylbenzyl alcohol <-> H+ + NADH + 4-methylbenzaldehyde  (cytoplasm)
   Genes: AAD3 or AAD4 or AAD10 or AAD14 or AAD15 or YPL088W
   Note: added after new annotation (PR #142)

6. Benzyl alcohol:NAD+ oxidoreductase, EC 1.1.1.-
   NAD + benzyl alcohol <-> H+ + NADH + benzaldehyde  (cytoplasm)
   Genes: AAD3 or AAD4 or AAD10 or AAD14 or AAD15 or YPL088W
   Note: added after new annotation (PR #142)

Subsystem: Methylglyoxal metabolism